Thiamine metabolism in Homo sapiens
Subsystem of blankName (saracardoso/Metabolic_Models), a genome-scale metabolic model of Homo sapiens. It holds 6 reactions and 3 genes.

- H2O + thiamin-PP → H+ + Pi + thiamin-P in the mitochondria. MAR08744, encoded by NTPCR. Closed in the default model.
- ATP + thiamin → AMP + H+ + thiamin-PP in the cytosol. MAR04204 (EC 2.7.6.2), encoded by TPK1.
- ATP + thiamin-PP → ADP + thiamin-PPP in the cytosol. MAR04206 (EC 2.7.6.2), encoded by TPK1. Closed in the default model.
- H2O + thiamin-PPP → H+ + Pi + thiamin-PP in the cytosol. MAR04207 (EC 3.6.1.28), encoded by THTPA. Closed in the default model.
- H2O + thiamin-PP → H+ + Pi + thiamin-P in the cytosol. MAR04208 (EC 3.6.1.15), encoded by NTPCR. Closed in the default model.
- H2O + thiamin-P → Pi + thiamin in the cytosol. MAR08748, no gene assigned. Closed in the default model.